One subsystem of Path2Models BMID000000142655, a genome-scale metabolic model of Bacillus amyloliquefaciens subsp. plantarum YAU B9601-Y2: 15 reactions and 12 genes.
The model assigns no subsystems; reactions are grouped by the KEGG pathway of their KEGG reaction, so a group may be only a fragment of its pathway. Arrows are two-way because the pipeline did not curate directions.

- glycerone phosphate <-> D-glyceraldehyde 3-phosphate in the intracellular. D-glyceraldehyde-3-phosphate aldose-ketose-isomerase (EC 5.3.1.1), encoded by BANAU_3305.
- H2O + 1D-myo-inositol 3-phosphate(2-) <-> myo-inositol + phosphate in the intracellular. 1D-myo-Inositol 3-phosphate phosphohydrolase (EC 3.1.3.25), encoded by BANAU_0160 or BANAU_1390.
- H(+) + NADH(2-) + 2,4,6/3,5-pentahydroxycyclohexanone <-> myo-inositol + NAD(+) in the intracellular. myo-Inositol:NAD+ 2-oxidoreductase (EC 1.1.1.18), encoded by BANAU_3856.
- H2O + 1D-myo-inositol 4-phosphate(2-) <-> myo-inositol + phosphate in the intracellular. 1D-myo-Inositol 4-phosphate phosphohydrolase (EC 3.1.3.25), encoded by BANAU_0160 or BANAU_1390.
- H2O + 1D-myo-inositol 1-phosphate(2-) <-> myo-inositol + phosphate in the intracellular. 1D-myo-Inositol 1-phosphate phosphohydrolase (EC 3.1.3.25), encoded by BANAU_0160 or BANAU_1390.
- CoA + 3-oxopropanoate + NAD(+) <-> NADH(2-) + CO(2) + acetyl-CoA(4-) in the intracellular. 3-Oxopropanoate:NAD+ oxidoreductase (decarboxylating, CoA-acetylating) (EC 1.2.1.-, 1.2.1.18, 1.2.1.27), encoded by BANAU_3862.
- CO(2) + acetyl-CoA(4-) + NADPH <-> CoA + 3-oxopropanoate + NADP(+) in the intracellular. 3-Oxopropanoate:NADP+ oxidoreductase (decarboxylating, CoA-acetylating) (EC 1.2.1.-, 1.2.1.18), encoded by BANAU_3862.
- 3-oxopropanoate + glycerone phosphate <-> 6-phosphonato-5-dehydro-2-deoxy-D-gluconate(3-) in the intracellular. 2-Deoxy-5-keto-D-gluconic acid 6-phosphate Dihydroxyacetone phosphate-lyase (EC 4.1.2.13, 4.1.2.29), encoded by BANAU_3853.
- H(+) + 6-phosphonato-5-dehydro-2-deoxy-D-gluconate(3-) + ADP <-> 5-dehydro-2-deoxy-D-gluconate + ATP in the intracellular. ATP:5-dehydro-2-deoxy-D-gluconate 6-phosphotransferase (EC 2.7.1.92), encoded by BANAU_3860.
- 5-dehydro-2-deoxy-D-gluconate <-> 5-deoxy-D-glucuronate in the intracellular. 5-Deoxy-glucuranate isomerase (EC 5.3.1.-, 5.3.1.n1), encoded by BANAU_3861.
- H(+) + 3D-3,5/4-trihydroxycyclohexane-1,2-dione + H2O <-> H(+) + 5-deoxy-D-glucuronate in the intracellular. 3D-(3,5/4)-Trihydroxycyclohexane-1,2-dione acylhydrolase (decyclizing) (EC 3.7.1.-, 3.7.1.n2), encoded by BANAU_3859.
- H(+) + NADH(2-) + 2D-2,3,5/4,6-pentahydroxycyclohexanone <-> 1D-chiro-inositol + NAD(+) in the intracellular. D-chiro-inositol:NAD+ oxidoreductase (EC 1.1.1.18, 1.1.1.n6), encoded by BANAU_3856.
- H2O + 1D-myo-inositol hexakisphosphate <-> 1D-myo-inositol 1,2,4,5,6-pentakisphosphate(10-) + phosphate in the intracellular. myo-Inositol-hexakisphosphate 3-phosphohydrolase (EC 3.1.3.62, 3.1.3.8), encoded by BANAU_2089.
- H(+) + 3D-3,5/4-trihydroxycyclohexane-1,2-dione + H2O <-> 2,4,6/3,5-pentahydroxycyclohexanone in the intracellular. 2,4,6/3,5-Pentahydroxycyclohexanone hydro-lyase (EC 4.2.1.44), encoded by BANAU_3858.
- 2,4,6/3,5-pentahydroxycyclohexanone <-> 2D-2,3,5/4,6-pentahydroxycyclohexanone in the intracellular. R09952 (EC 5.3.99.-, 5.3.99.n1), encoded by BANAU_3854.

Genes: BANAU_3305, BANAU_3862, BANAU_0160, BANAU_1390, BANAU_3856, BANAU_2089, BANAU_3858, BANAU_3859, BANAU_3861, BANAU_3860, BANAU_3853, BANAU_3854

Subsystem: Inositol phosphate metabolism